One subsystem of bin30.mdl (vicru93/Community-scale-metabolic-modelling-in-AD), a genome-scale metabolic model of an organism or community that the file does not name: 17 reactions and 29 genes.
The model file names no subsystems; reactions are grouped by the subsystem or pathway that their identifiers have in BiGG, VMH, KEGG or MetaCyc, so a group may be only a fragment of its pathway.

1. UDP-glucose:NAD+ 6-oxidoreductase, EC 1.1.1.22
   H2O + 2 NAD + UDP-glucose <=> 2 NADH + 3 H+ + UDPglucuronate  (cytosol)
   Genes: bin30.fa_assembly.RAST.CDS.700_mRNA and bin30.fa_assembly.RAST.CDS.700
   Rhea 23599, 23597; KEGG R00286; MetaNetX MNXR105063

2. ATP:D-ribulose 5-phosphotransferase, EC 2.7.1.47, 2.7.1.16
   ATP + D-Ribulose => ADP + H+ + D-Ribulose5-phosphate  (cytosol)
   Genes: bin30.fa_assembly.RAST.CDS.1339_mRNA and bin30.fa_assembly.RAST.CDS.1339
   Rhea 17604; KEGG R01526; MetaNetX MNXR103432

3. 5-Dehydro-4-deoxy-D-glucuronate ketol-isomerase, EC 5.3.1.17
   5-Dehydro-4-deoxy-D-glucuronate <=> 2,5-Diketo-3-deoxy-D-gluconate  (cytosol)
   Genes: bin30.fa_assembly.RAST.CDS.930 and bin30.fa_assembly.RAST.CDS.930_mRNA
   KEGG R04383; MetaNetX MNXR108856

4. 2-Dehydro-3-deoxy-D-gluconate:NAD+ 5-oxidoreductase, EC 1.1.1.127, 1.1.1.125
   NAD + 2-keto-3-deoxygluconate <=> NADH + H+ + 2,5-Diketo-3-deoxy-D-gluconate  (cytosol)
   Genes: bin30.fa_assembly.RAST.CDS.929
   Rhea 24235; KEGG R01542; MetaNetX MNXR139051

5. D-xylose aldose-ketose-isomerase, EC 5.3.1.5
   Xylose <=> D-Lyxulose  (cytosol)
   Genes: bin30.fa_assembly.RAST.CDS.569
   Rhea 22819; KEGG R01432; MetaNetX MNXR141878, MNXR132633

6. ATP:D-xylulose 5-phosphotransferase, EC 2.7.1.17
   ATP + D-Lyxulose => ADP + H+ + D-Xylulose5-phosphate  (cytosol)
   Genes: bin30.fa_assembly.RAST.CDS.570 and bin30.fa_assembly.RAST.CDS.570_mRNA
   Rhea 10965, 10967; KEGG R01639; MetaNetX MNXR105255

7. L-ribulose-5-phosphate 4-epimerase, EC 5.1.3.4
   L-ribulose-5-phosphate <=> D-Xylulose5-phosphate  (cytosol)
   Genes: bin30.fa_assembly.RAST.CDS.1702_mRNA and bin30.fa_assembly.RAST.CDS.1336_mRNA and bin30.fa_assembly.RAST.CDS.1702 and bin30.fa_assembly.RAST.CDS.1336
   Rhea 22371; KEGG R05850; MetaNetX MNXR103434

8. D-Galacturonate aldose-ketose-isomerase, EC 5.3.1.12
   D-Galacturonate <=> D-Tagaturonate  (cytosol)
   Genes: bin30.fa_assembly.RAST.CDS.64 and bin30.fa_assembly.RAST.CDS.64_mRNA
   Rhea 27705; KEGG R01983; MetaNetX MNXR115902, MNXR100469

9. D-Galacturonate aldose-ketose-isomerase, EC 5.3.1.12
   galacturonate <=> D-Tagaturonate  (cytosol)
   Genes: bin30.fa_assembly.RAST.CDS.64 and bin30.fa_assembly.RAST.CDS.64_mRNA
   KEGG R01983

10. ATP:L-xylulose 1-phosphotransferase, EC 2.7.1.5
   ATP + L-Lyxulose => ADP + H+ + L-Xylulose 1-phosphate  (cytosol)
   Genes: bin30.fa_assembly.RAST.CDS.560 and bin30.fa_assembly.RAST.CDS.560_mRNA
   KEGG R01902; MetaNetX MNXR139076

11. D-Mannonate:NAD+ 5-oxidoreductase, EC 1.1.1.57
   NAD + D-Mannonate <=> NADH + H+ + D-Fructuronate  (cytosol)
   Genes: bin30.fa_assembly.RAST.CDS.62 and bin30.fa_assembly.RAST.CDS.571 and bin30.fa_assembly.RAST.CDS.571_mRNA and bin30.fa_assembly.RAST.CDS.62_mRNA
   KEGG R02454; MetaNetX MNXR101389

12. D-glucuronate aldose-ketose-isomerase, EC 5.3.1.12
   Glucuronate <=> D-Fructuronate  (cytosol)
   Genes: bin30.fa_assembly.RAST.CDS.64 and bin30.fa_assembly.RAST.CDS.64_mRNA
   KEGG R01482; MetaNetX MNXR115923, MNXR100468

13. L-Arabitol:NADP+ 1-oxidoreductase, EC 1.1.1.21
   NADP + L-Lyxitol <=> NADPH + H+ + L-Arabinose  (cytosol)
   Genes: bin30.fa_assembly.RAST.CDS.1544_mRNA and bin30.fa_assembly.RAST.CDS.1544
   Rhea 25228, 25232; KEGG R01759; MetaNetX MNXR140856, MNXR107158

14. L-Arabinose aldose-ketose-isomerase, EC 5.3.1.4
   L-Arabinose <=> L-Ribulose  (cytosol)
   Genes: bin30.fa_assembly.RAST.CDS.1337_mRNA and bin30.fa_assembly.RAST.CDS.1337
   Rhea 14824; KEGG R01761; MetaNetX MNXR107160, MNXR140013

15. ATP:L-ribulose 5-phosphotransferase, EC 2.7.1.16
   ATP + L-Ribulose => ADP + H+ + L-ribulose-5-phosphate  (cytosol)
   Genes: bin30.fa_assembly.RAST.CDS.1339_mRNA and bin30.fa_assembly.RAST.CDS.1339
   Rhea 22075, 22073; KEGG R02439; MetaNetX MNXR103433

16. D-mannonate hydro-lyase, EC 4.2.1.8
   D-Mannonate => H2O + 2-keto-3-deoxygluconate  (cytosol)
   Genes: bin30.fa_assembly.RAST.CDS.572_mRNA and bin30.fa_assembly.RAST.CDS.572
   Rhea 20100, 20098; KEGG R05606; MetaNetX MNXR138624

17. L-lyxose aldose-ketose-isomerase, EC 5.3.1.-
   L-Lyxulose <=> L-Lyxose  (cytosol)
   Genes: bin30.fa_assembly.RAST.CDS.559
   KEGG R01906; MetaNetX MNXR138561

Subsystem: Pentose and glucuronate interconversions